One subsystem of iJL208 with inactive CHTNDAe (jclachance/iJL208), a genome-scale metabolic model of an organism or community that the file does not name: 62 reactions and 31 genes.

1. Adenosine deaminase, EC 3.5.4.4
   Adenosine + H2O + H+ ⇌ Inosine + Ammonium  (cytosol)
   Genes: Mfl215

2. purine-nucleoside phosphorylase (Inosine), EC 2.4.2.1, 2.4.2.15
   Inosine + Phosphate ⇌ Hypoxanthine + alpha-D-Ribose 1-phosphate  (cytosol)
   Genes: deoD

3. hypoxanthine phosphoribosyltransferase (Hypoxanthine), EC 2.4.2.8
   Hypoxanthine + 5-Phospho-alpha-D-ribose 1-diphosphate → IMP + Diphosphate  (cytosol)
   Genes: hpt

4. adenylosuccinate synthase, EC 6.3.4.4
   L-Aspartate + GTP + IMP → N6-(1,2-Dicarboxyethyl)-AMP + GDP + 2 H+ + Phosphate  (cytosol)
   Genes: Mfl074

5. Adenylsuccinate lyase, EC 4.3.2.2
   N6-(1,2-Dicarboxyethyl)-AMP ⇌ AMP + Fumarate  (cytosol)
   Genes: Mfl075

6. IMP dehydrogenase, EC 1.1.1.205
   H2O + IMP + NAD+ → H+ + NADH + Xanthosine 5'-phosphate  (cytosol)
   Genes: Mfl343

7. GMP synthase, EC 6.3.5.2
   ATP + L-Glutamine + H2O + Xanthosine 5'-phosphate → AMP + L-Glutamate + GMP + 2 H+ + Diphosphate  (cytosol)
   Genes: Mfl342

8. guanylate kinase (GMP:ATP), EC 2.7.4.8
   ATP + GMP ⇌ ADP + GDP  (cytosol)
   Genes: gmk

9. guanylate kinase (GMP:dATP), EC 2.7.4.8
   dATP + GMP ⇌ dADP + GDP  (cytosol)
   Genes: gmk

10. deoxyadenylate kinase, EC 2.7.4.11, 2.7.4.13, 2.7.4.3
   ATP + dAMP ⇌ ADP + dADP  (cytosol)
   Genes: adk

11. Pyruvate kinase(6) (dADP:dATP)
   dADP + H+ + Phosphoenolpyruvate → dATP + Pyruvate  (cytosol)
   Genes: Mfl175

12. purine-nucleoside phosphorylase (Adenosine), EC 2.4.2.1
   Adenosine + Phosphate ⇌ Adenine + alpha-D-Ribose 1-phosphate  (cytosol)
   Genes: deoD

13. adenine phosphoribosyltransferase, EC 2.4.2.7, 2.4.2.8
   Adenine + 5-Phospho-alpha-D-ribose 1-diphosphate → AMP + Diphosphate  (cytosol)
   Genes: apt

14. purine-nucleoside phosphorylase (Deoxyadenosine), EC 2.4.2.1
   Deoxyadenosine + Phosphate ⇌ 2-Deoxy-D-ribose 1-phosphate + Adenine  (cytosol)
   Genes: deoD

15. purine-nucleoside phosphorylase (Deoxyguanosine), EC 2.4.2.1, 2.4.2.4
   Deoxyguanosine + Phosphate ⇌ 2-Deoxy-D-ribose 1-phosphate + Guanine  (cytosol)
   Genes: deoD

16. guanine deaminase, EC 3.5.4.3
   Guanine + H2O + H+ → Ammonium + Xanthine  (cytosol)
   Genes: Mfl215

17. Guanine phosphoribosyltransferase, EC 2.4.2.22, 2.4.2.7, 2.4.2.8
   Guanine + 5-Phospho-alpha-D-ribose 1-diphosphate → GMP + Diphosphate  (cytosol)
   Genes: hpt

18. purine-nucleoside phosphorylase (Guanosine), EC 2.4.2.1, 2.4.2.15
   Guanosine + Phosphate ⇌ Guanine + alpha-D-Ribose 1-phosphate  (cytosol)
   Genes: deoD

19. pyrimidine-nucleoside phosphorylase (uracil), EC 2.4.2.2, 2.4.2.3
   Phosphate + Uridine ⇌ alpha-D-Ribose 1-phosphate + Uracil  (cytosol)
   Genes: deoA

20. uracil phosphoribosyltransferase, EC 2.4.2.9
   5-Phospho-alpha-D-ribose 1-diphosphate + Uracil → Diphosphate + UMP  (cytosol)
   Genes: upp

21. UMP kinase, EC 2.7.4.14, 2.7.4.22, 2.7.4.4
   ATP + UMP ⇌ ADP + UDP  (cytosol)
   Genes: adk or pyrH or gmk

22. adenylate kinase, EC 2.7.4.3
   AMP + ATP ⇌ 2 ADP  (cytosol)
   Genes: adk

23. Ap4A hydrolase, asymmetrically, EC 3.6.1.17, 3.6.1.61
   P1,P4-Bis(5'-adenosyl) tetraphosphate + H2O → AMP + ATP + 2 H+  (cytosol)
   Genes: Mfl278 Closed in the default model.

24. 3',5'-bisphosphate nucleotidase, EC 3.1.3.7, 3.1.3.97
   H2O + Adenosine 3',5'-bisphosphate → AMP + Phosphate  (cytosol)
   Genes: Mfl278

25. cytidine deaminase, EC 3.5.4.5
   Cytidine + H2O + H+ ⇌ Ammonium + Uridine  (cytosol)
   Genes: cdd and Mfl466 and folA

26. uridine kinase (ATP:Uridine), EC 2.7.1.213, 2.7.1.48
   ATP + Uridine → ADP + H+ + UMP  (cytosol)
   Genes: udk

27. uridine kinase (GTP:Uridine), EC 2.7.1.48
   GTP + Uridine → GDP + H+ + UMP  (cytosol)
   Genes: udk

28. uridine kinase (ITP:Uridine), EC 2.7.1.48
   ITP + Uridine → H+ + IDP + UMP  (cytosol)
   Genes: udk

29. Pyruvate kinase(5) (IDP:ITP), EC 2.7.1.40
   H+ + IDP + Phosphoenolpyruvate → ITP + Pyruvate  (cytosol)
   Genes: Mfl175

30. Nucleoside triphosphate pyrophosphorylase (itp), EC 3.6.1.-, 3.6.1.8, 3.6.1.9
   H2O + ITP → H+ + IMP + Diphosphate  (cytosol)
   Genes: Mfl375

31. cytidine kinase (ATP), EC 2.7.1.213, 2.7.1.48
   ATP + Cytidine → ADP + CMP + H+  (cytosol)
   Genes: udk

32. cytidine kinase (GTP), EC 2.7.1.213, 2.7.1.48
   Cytidine + GTP → CMP + GDP + H+  (cytosol)
   Genes: udk

33. cytidylate kinase (CMP), EC 2.7.4.14, 2.7.4.25
   ATP + CMP ⇌ ADP + CDP  (cytosol)
   Genes: cmk

34. Pyruvate kinase(4) (CDP:CTP), EC 2.7.1.40
   CDP + H+ + Phosphoenolpyruvate → CTP + Pyruvate  (cytosol)
   Genes: Mfl175

35. ribonucleoside-diphosphate reductase (CDP), EC 1.17.4.1
   CDP + Reduced thioredoxin → dCDP + H2O + Oxidized thioredoxin  (cytosol)
   Genes: Mfl528 and nrdI and nrdF

36. Pyruvate kinase(8) (dCDP:dCTP)
   dCDP + H+ + Phosphoenolpyruvate → dCTP + Pyruvate  (cytosol)
   Genes: Mfl175

37. cytidylate kinase (dCMP), EC 2.7.4.13, 2.7.4.14, 2.7.4.25
   ATP + dCMP → ADP + dCDP  (cytosol)
   Genes: cmk Closed in the default model.

38. deoxyadenosine kinase, EC 2.7.1.145, 2.7.1.74, 2.7.1.76
   ATP + Deoxyadenosine → ADP + dAMP + H+  (cytosol)
   Genes: Mfl547

39. deoxycytidine deaminase, EC 3.5.4.5
   Deoxycytidine + H2O + H+ → Deoxyuridine + Ammonium  (cytosol)
   Genes: (cdd and Mfl466 and folA) or (cdd and Mfl466 and folA) Closed in the default model.

40. deoxyuridine kinase (ATP:Deoxyuridine), EC 2.7.1.145, 2.7.1.21
   ATP + Deoxyuridine → ADP + dUMP + H+  (cytosol)
   Genes: tdk

41. thymidylate synthase, EC 2.1.1.45
   dUMP + 5,10-Methylenetetrahydrofolate → 7,8-Dihydrofolate + dTMP  (cytosol)
   Genes: thyA

42. dTMP kinase, EC 2.7.4.12, 2.7.4.13, 2.7.4.9
   ATP + dTMP ⇌ ADP + dTDP  (cytosol)
   Genes: tmk

43. Pyruvate kinase(7) (dTDP:dTTP)
   dTDP + H+ + Phosphoenolpyruvate → dTTP + Pyruvate  (cytosol)
   Genes: Mfl175

44. uridylate kinase (dUMP), EC 2.7.4.13, 2.7.4.4, 2.7.4.9
   ATP + dUMP ⇌ ADP + dUDP  (cytosol)
   Genes: gmk

45. Pyruvate kinase(10) (dGDP:dGTP)
   dUDP + H+ + Phosphoenolpyruvate → dUTP + Pyruvate  (cytosol)
   Genes: Mfl175

46. dUTP diphosphatase, EC 3.6.1.-, 3.6.1.23, 3.6.1.9
   dUTP + H2O → dUMP + H+ + Diphosphate  (cytosol)
   Genes: Mfl257

47. deoxyguanosine kinase, EC 2.7.1.113, 2.7.1.145, 2.7.1.74
   ATP + Deoxyguanosine → ADP + dGMP + H+  (cytosol)
   Genes: Mfl547

48. deoxyguanylate kinase (dGMP:ATP), EC 2.7.4.12, 2.7.4.13, 2.7.4.8
   ATP + dGMP ⇌ ADP + dGDP  (cytosol)
   Genes: gmk

49. Pyruvate kinase(9) (dGDP:dGTP)
   dGDP + H+ + Phosphoenolpyruvate → dGTP + Pyruvate  (cytosol)
   Genes: Mfl175

50. Gp4G hydrolase, assymetrically
   P1,P4-Bis(5'-guanosyl) tetraphosphate + H2O → GMP + GTP + 2 H+  (cytosol)
   Genes: Mfl278 Closed in the default model.

51. Nucleoside triphosphate pyrophosphorylase (xtp), EC 3.6.1.-, 3.6.1.66
   H2O + XTP → H+ + Diphosphate + Xanthosine 5'-phosphate  (cytosol)
   Genes: Mfl375 Closed in the default model.

52. phosphoribosylpyrophosphate synthetase, EC 2.7.6.1
   ATP + alpha-D-Ribose 5-phosphate ⇌ AMP + H+ + 5-Phospho-alpha-D-ribose 1-diphosphate  (cytosol)
   Genes: Mfl076

53. purine-nucleoside phosphorylase (Deoxyinosine), EC 2.4.2.1, 2.4.2.4
   Deoxyinosine + Phosphate → 2-Deoxy-D-ribose 1-phosphate + Hypoxanthine  (cytosol)
   Genes: deoD Closed in the default model.

54. purine-nucleoside phosphorylase (Xanthosine), EC 2.4.2.-, 2.4.2.1
   Phosphate + Xanthosine → alpha-D-Ribose 1-phosphate + Xanthine  (cytosol)
   Genes: deoD Closed in the default model.

55. pyruvate kinase, EC 2.7.1.40
   ADP + H+ + Phosphoenolpyruvate → ATP + Pyruvate  (cytosol)
   Genes: Mfl175

56. Pyruvate kinase(2) (UDP:UTP), EC 2.7.1.40
   H+ + Phosphoenolpyruvate + UDP → Pyruvate + UTP  (cytosol)
   Genes: Mfl175

57. CTP synthase (glutamine), EC 6.3.4.2
   ATP + L-Glutamine + H2O + UTP → ADP + CTP + L-Glutamate + 2 H+ + Phosphate  (cytosol)
   Genes: pyrG

58. Pyruvate kinase(3) (UDP:UTP), EC 2.7.1.40
   GDP + H+ + Phosphoenolpyruvate → GTP + Pyruvate  (cytosol)
   Genes: Mfl175

59. ribonucleoside-diphosphate reductase (ADP), EC 1.17.4.1
   ADP + Reduced thioredoxin → dADP + H2O + Oxidized thioredoxin  (cytosol)
   Genes: Mfl528 and nrdI and nrdF

60. ribonucleoside-diphosphate reductase (GDP), EC 1.17.4.1
   GDP + Reduced thioredoxin → dGDP + H2O + Oxidized thioredoxin  (cytosol)
   Genes: Mfl528 and nrdI and nrdF

61. ribonucleoside-diphosphate reductase (UDP), EC 1.17.4.1
   Reduced thioredoxin + UDP → dUDP + H2O + Oxidized thioredoxin  (cytosol)
   Genes: Mfl528 and nrdI and nrdF

62. thymidine kinase (ATP:thymidine), EC 2.7.1.145, 2.7.1.21
   ATP + Thymidine → ADP + dTMP + H+  (cytosol)
   Genes: tdk

Genes: Mfl215, adk, apt, Mfl075, Mfl074, Mfl278, pyrG, cdd, Mfl466, folA, udk, cmk, Mfl547, gmk, tmk, tdk, Mfl257, Mfl342, hpt, Mfl343, Mfl375, Mfl076, deoD, Mfl175, deoA, Mfl528, nrdI, nrdF, thyA, pyrH, upp

Subsystem: Nucleotide Salvage Pathway